A KEGG organism pathway
Organism: Dokdonia sp. 4H-3-7-5 (Prokaryotes > Bacteria > Bacteroidota > Dokdonia)
Genes are placed on KEGG's reference pathway by orthology. The organism may not use every step.

## Reaction sequence 1
1) Acetyl-[acyl-carrier protein] + Malonyl-[acyl-carrier protein] => Acetoacetyl-[acp]. Acetyl-[acyl-carrier protein] + Malonyl-[acyl-carrier protein] <=> Acetoacetyl-[acp] + CO2 + Acyl-carrier protein (R04355, EC 2.3.1.179). Catalysed by 3-oxoacyl-[acyl-carrier-protein] synthase II: Krodi_0916, Krodi_1102, Krodi_2528.
2) Acetoacetyl-[acp] => (3R)-3-Hydroxybutanoyl-[acyl-carrier protein]. (3R)-3-Hydroxybutanoyl-[acyl-carrier protein] + NADP+ <=> Acetoacetyl-[acp] + NADPH + H+ (R04533, EC 1.1.1.100). Catalysed by 3-oxoacyl-[acyl-carrier protein] reductase: Krodi_1915, Krodi_2550, Krodi_2747, Krodi_2980, Krodi_2983.
3) (3R)-3-Hydroxybutanoyl-[acyl-carrier protein] => But-2-enoyl-[acyl-carrier protein]. (3R)-3-Hydroxybutanoyl-[acyl-carrier protein] <=> But-2-enoyl-[acyl-carrier protein] + H2O (R04428, EC 4.2.1.59). Catalysed by 3-hydroxyacyl-[acyl-carrier-protein] dehydratase: Krodi_2527; UDP-3-O-[3-hydroxymyristoyl] N-acetylglucosamine deacetylase / 3-hydroxyacyl-[acyl-carrier-protein] dehydratase: Krodi_2544.
4) But-2-enoyl-[acyl-carrier protein] => Butyryl-[acp]. Butyryl-[acp] + NAD+ <=> But-2-enoyl-[acyl-carrier protein] + NADH + H+ (R04429, EC 1.3.1.9). Catalysed by enoyl-[acyl-carrier protein] reductase I: Krodi_0420; enoyl-[acyl-carrier protein] reductase II: Krodi_0023. Alternatively: Butyryl-[acp] + NADP+ <=> But-2-enoyl-[acyl-carrier protein] + NADPH + H+ (R04430, EC 1.3.1.10, 1.3.1.104). Catalysed by enoyl-[acyl-carrier protein] reductase I: Krodi_0420; enoyl-[acyl-carrier protein] reductase III: Krodi_2526.
5) Butyryl-[acp] + Malonyl-[acyl-carrier protein] => 3-Oxohexanoyl-[acp]. Butyryl-[acp] + Malonyl-[acyl-carrier protein] <=> 3-Oxohexanoyl-[acp] + CO2 + Acyl-carrier protein (R04952, EC 2.3.1.179). Catalysed by 3-oxoacyl-[acyl-carrier-protein] synthase II: Krodi_0916, Krodi_1102, Krodi_2528.
6) 3-Oxohexanoyl-[acp] => (3R)-3-Hydroxyhexanoyl-[acyl-carrier protein]. (3R)-3-Hydroxyhexanoyl-[acyl-carrier protein] + NADP+ <=> 3-Oxohexanoyl-[acp] + NADPH + H+ (R04953, EC 1.1.1.100). Catalysed by 3-oxoacyl-[acyl-carrier protein] reductase: Krodi_1915, Krodi_2550, Krodi_2747, Krodi_2980, Krodi_2983.
7) (3R)-3-Hydroxyhexanoyl-[acyl-carrier protein] => trans-Hex-2-enoyl-[acp]. (3R)-3-Hydroxyhexanoyl-[acyl-carrier protein] <=> trans-Hex-2-enoyl-[acp] + H2O (R04954, EC 4.2.1.59). Catalysed by 3-hydroxyacyl-[acyl-carrier-protein] dehydratase: Krodi_2527; UDP-3-O-[3-hydroxymyristoyl] N-acetylglucosamine deacetylase / 3-hydroxyacyl-[acyl-carrier-protein] dehydratase: Krodi_2544.
8) trans-Hex-2-enoyl-[acp] => Hexanoyl-[acp]. Hexanoyl-[acp] + NAD+ <=> trans-Hex-2-enoyl-[acp] + NADH + H+ (R04955, EC 1.3.1.9). Catalysed by enoyl-[acyl-carrier protein] reductase I: Krodi_0420; enoyl-[acyl-carrier protein] reductase II: Krodi_0023. Alternatively: Hexanoyl-[acp] + NADP+ <=> trans-Hex-2-enoyl-[acp] + NADPH + H+ (R04956, EC 1.3.1.10, 1.3.1.104). Catalysed by enoyl-[acyl-carrier protein] reductase I: Krodi_0420; enoyl-[acyl-carrier protein] reductase III: Krodi_2526.
9) Hexanoyl-[acp] + Malonyl-[acyl-carrier protein] => 3-Oxooctanoyl-[acp]. Hexanoyl-[acp] + Malonyl-[acyl-carrier protein] <=> 3-Oxooctanoyl-[acp] + CO2 + Acyl-carrier protein (R04957, EC 2.3.1.179). Catalysed by 3-oxoacyl-[acyl-carrier-protein] synthase II: Krodi_0916, Krodi_1102, Krodi_2528.
10) 3-Oxooctanoyl-[acp] => (3R)-3-Hydroxyoctanoyl-[acyl-carrier protein]. (3R)-3-Hydroxyoctanoyl-[acyl-carrier protein] + NADP+ <=> 3-Oxooctanoyl-[acp] + NADPH + H+ (R04536, EC 1.1.1.100). Catalysed by 3-oxoacyl-[acyl-carrier protein] reductase: Krodi_1915, Krodi_2550, Krodi_2747, Krodi_2980, Krodi_2983.
11) (3R)-3-Hydroxyoctanoyl-[acyl-carrier protein] => trans-Oct-2-enoyl-[acp]. (3R)-3-Hydroxyoctanoyl-[acyl-carrier protein] <=> trans-Oct-2-enoyl-[acp] + H2O (R04537, EC 4.2.1.59). Catalysed by 3-hydroxyacyl-[acyl-carrier-protein] dehydratase: Krodi_2527; UDP-3-O-[3-hydroxymyristoyl] N-acetylglucosamine deacetylase / 3-hydroxyacyl-[acyl-carrier-protein] dehydratase: Krodi_2544.
12) trans-Oct-2-enoyl-[acp] => Octanoyl-[acp]. Octanoyl-[acp] + NAD+ <=> trans-Oct-2-enoyl-[acp] + NADH + H+ (R04958, EC 1.3.1.9). Catalysed by enoyl-[acyl-carrier protein] reductase I: Krodi_0420; enoyl-[acyl-carrier protein] reductase II: Krodi_0023. Alternatively: Octanoyl-[acp] + NADP+ <=> trans-Oct-2-enoyl-[acp] + NADPH + H+ (R04959, EC 1.3.1.10, 1.3.1.104). Catalysed by enoyl-[acyl-carrier protein] reductase I: Krodi_0420; enoyl-[acyl-carrier protein] reductase III: Krodi_2526.
13) Octanoyl-[acp] + Malonyl-[acyl-carrier protein] => 3-Oxodecanoyl-[acp]. Octanoyl-[acp] + Malonyl-[acyl-carrier protein] <=> 3-Oxodecanoyl-[acp] + CO2 + Acyl-carrier protein (R04960, EC 2.3.1.179). Catalysed by 3-oxoacyl-[acyl-carrier-protein] synthase II: Krodi_0916, Krodi_1102, Krodi_2528.
14) 3-Oxodecanoyl-[acp] => (3R)-3-Hydroxydecanoyl-[acyl-carrier protein]. (3R)-3-Hydroxydecanoyl-[acyl-carrier protein] + NADP+ <=> 3-Oxodecanoyl-[acp] + NADPH (R04534, EC 1.1.1.100). Catalysed by 3-oxoacyl-[acyl-carrier protein] reductase: Krodi_1915, Krodi_2550, Krodi_2747, Krodi_2980, Krodi_2983.
15) (3R)-3-Hydroxydecanoyl-[acyl-carrier protein] => trans-Dec-2-enoyl-[acp]. (3R)-3-Hydroxydecanoyl-[acyl-carrier protein] <=> trans-Dec-2-enoyl-[acp] + H2O (R04535, EC 4.2.1.59). Catalysed by 3-hydroxyacyl-[acyl-carrier-protein] dehydratase: Krodi_2527; UDP-3-O-[3-hydroxymyristoyl] N-acetylglucosamine deacetylase / 3-hydroxyacyl-[acyl-carrier-protein] dehydratase: Krodi_2544.
16) trans-Dec-2-enoyl-[acp] => Decanoyl-[acp]. Decanoyl-[acp] + NAD+ <=> trans-Dec-2-enoyl-[acp] + NADH + H+ (R04961, EC 1.3.1.9). Catalysed by enoyl-[acyl-carrier protein] reductase I: Krodi_0420; enoyl-[acyl-carrier protein] reductase II: Krodi_0023. Alternatively: Decanoyl-[acp] + NADP+ <=> trans-Dec-2-enoyl-[acp] + NADPH + H+ (R04962, EC 1.3.1.10, 1.3.1.104). Catalysed by enoyl-[acyl-carrier protein] reductase I: Krodi_0420; enoyl-[acyl-carrier protein] reductase III: Krodi_2526.
17) Decanoyl-[acp] + Malonyl-[acyl-carrier protein] => 3-Oxododecanoyl-[acp]. Decanoyl-[acp] + Malonyl-[acyl-carrier protein] <=> 3-Oxododecanoyl-[acp] + CO2 + Acyl-carrier protein (R04963, EC 2.3.1.179). Catalysed by 3-oxoacyl-[acyl-carrier-protein] synthase II: Krodi_0916, Krodi_1102, Krodi_2528.
18) 3-Oxododecanoyl-[acp] => (3R)-3-Hydroxydodecanoyl-[acyl-carrier protein]. (3R)-3-Hydroxydodecanoyl-[acyl-carrier protein] + NADP+ <=> 3-Oxododecanoyl-[acp] + NADPH + H+ (R04964, EC 1.1.1.100). Catalysed by 3-oxoacyl-[acyl-carrier protein] reductase: Krodi_1915, Krodi_2550, Krodi_2747, Krodi_2980, Krodi_2983.
19) (3R)-3-Hydroxydodecanoyl-[acyl-carrier protein] => trans-Dodec-2-enoyl-[acp]. (3R)-3-Hydroxydodecanoyl-[acyl-carrier protein] <=> trans-Dodec-2-enoyl-[acp] + H2O (R04965, EC 4.2.1.59). Catalysed by 3-hydroxyacyl-[acyl-carrier-protein] dehydratase: Krodi_2527; UDP-3-O-[3-hydroxymyristoyl] N-acetylglucosamine deacetylase / 3-hydroxyacyl-[acyl-carrier-protein] dehydratase: Krodi_2544.
20) trans-Dodec-2-enoyl-[acp] => Dodecanoyl-[acyl-carrier protein]. Dodecanoyl-[acyl-carrier protein] + NAD+ <=> trans-Dodec-2-enoyl-[acp] + NADH + H+ (R04724, EC 1.3.1.9). Catalysed by enoyl-[acyl-carrier protein] reductase I: Krodi_0420; enoyl-[acyl-carrier protein] reductase II: Krodi_0023. Alternatively: Dodecanoyl-[acyl-carrier protein] + NADP+ <=> trans-Dodec-2-enoyl-[acp] + NADPH + H+ (R04725, EC 1.3.1.10, 1.3.1.104). Catalysed by enoyl-[acyl-carrier protein] reductase I: Krodi_0420; enoyl-[acyl-carrier protein] reductase III: Krodi_2526.
21) Dodecanoyl-[acyl-carrier protein] + Malonyl-[acyl-carrier protein] => 3-Oxotetradecanoyl-[acp]. Dodecanoyl-[acyl-carrier protein] + Malonyl-[acyl-carrier protein] <=> 3-Oxotetradecanoyl-[acp] + CO2 + Acyl-carrier protein (R04726, EC 2.3.1.179). Catalysed by 3-oxoacyl-[acyl-carrier-protein] synthase II: Krodi_0916, Krodi_1102, Krodi_2528.
22) 3-Oxotetradecanoyl-[acp] => (3R)-3-Hydroxytetradecanoyl-[acyl-carrier protein]. (3R)-3-Hydroxytetradecanoyl-[acyl-carrier protein] + NADP+ <=> 3-Oxotetradecanoyl-[acp] + NADPH + H+ (R04566, EC 1.1.1.100). Catalysed by 3-oxoacyl-[acyl-carrier protein] reductase: Krodi_1915, Krodi_2550, Krodi_2747, Krodi_2980, Krodi_2983.
23) (3R)-3-Hydroxytetradecanoyl-[acyl-carrier protein] => trans-Tetradec-2-enoyl-[acp]. (3R)-3-Hydroxytetradecanoyl-[acyl-carrier protein] <=> trans-Tetradec-2-enoyl-[acp] + H2O (R04568, EC 4.2.1.59). Catalysed by 3-hydroxyacyl-[acyl-carrier-protein] dehydratase: Krodi_2527; UDP-3-O-[3-hydroxymyristoyl] N-acetylglucosamine deacetylase / 3-hydroxyacyl-[acyl-carrier-protein] dehydratase: Krodi_2544.
24) trans-Tetradec-2-enoyl-[acp] => Tetradecanoyl-[acp]. Tetradecanoyl-[acp] + NAD+ <=> trans-Tetradec-2-enoyl-[acp] + NADH + H+ (R04966, EC 1.3.1.9). Catalysed by enoyl-[acyl-carrier protein] reductase I: Krodi_0420; enoyl-[acyl-carrier protein] reductase II: Krodi_0023. Alternatively: Tetradecanoyl-[acp] + NADP+ <=> trans-Tetradec-2-enoyl-[acp] + NADPH + H+ (R04967, EC 1.3.1.10, 1.3.1.104). Catalysed by enoyl-[acyl-carrier protein] reductase I: Krodi_0420; enoyl-[acyl-carrier protein] reductase III: Krodi_2526.
25) Tetradecanoyl-[acp] + Malonyl-[acyl-carrier protein] => 3-Oxohexadecanoyl-[acp]. Tetradecanoyl-[acp] + Malonyl-[acyl-carrier protein] <=> 3-Oxohexadecanoyl-[acp] + CO2 + Acyl-carrier protein (R04968, EC 2.3.1.179). Catalysed by 3-oxoacyl-[acyl-carrier-protein] synthase II: Krodi_0916, Krodi_1102, Krodi_2528.
26) 3-Oxohexadecanoyl-[acp] => (3R)-3-Hydroxypalmitoyl-[acyl-carrier protein]. (3R)-3-Hydroxypalmitoyl-[acyl-carrier protein] + NADP+ <=> 3-Oxohexadecanoyl-[acp] + NADPH + H+ (R04543, EC 1.1.1.100). Catalysed by 3-oxoacyl-[acyl-carrier protein] reductase: Krodi_1915, Krodi_2550, Krodi_2747, Krodi_2980, Krodi_2983.
27) (3R)-3-Hydroxypalmitoyl-[acyl-carrier protein] => trans-Hexadec-2-enoyl-[acp]. (3R)-3-Hydroxypalmitoyl-[acyl-carrier protein] <=> trans-Hexadec-2-enoyl-[acp] + H2O (R04544, EC 4.2.1.59). Catalysed by 3-hydroxyacyl-[acyl-carrier-protein] dehydratase: Krodi_2527; UDP-3-O-[3-hydroxymyristoyl] N-acetylglucosamine deacetylase / 3-hydroxyacyl-[acyl-carrier-protein] dehydratase: Krodi_2544.
28) trans-Hexadec-2-enoyl-[acp] => Hexadecanoyl-[acp]. Hexadecanoyl-[acp] + NAD+ <=> trans-Hexadec-2-enoyl-[acp] + NADH + H+ (R04969, EC 1.3.1.9). Catalysed by enoyl-[acyl-carrier protein] reductase I: Krodi_0420; enoyl-[acyl-carrier protein] reductase II: Krodi_0023. Alternatively: Hexadecanoyl-[acp] + NADP+ <=> trans-Hexadec-2-enoyl-[acp] + NADPH + H+ (R04970, EC 1.3.1.10, 1.3.1.104). Catalysed by enoyl-[acyl-carrier protein] reductase I: Krodi_0420; enoyl-[acyl-carrier protein] reductase III: Krodi_2526.

## Reaction sequence 2 (genes listed for only part of it)
1) Acetyl-CoA => Malonyl-CoA. ATP + Acetyl-CoA + HCO3- <=> ADP + Orthophosphate + Malonyl-CoA (R00742, EC 6.4.1.2). Catalysed by acetyl-CoA carboxylase, biotin carboxylase subunit: Krodi_0661; acetyl-CoA carboxylase carboxyl transferase subunit alpha: Krodi_1798; acetyl-CoA carboxylase carboxyl transferase subunit beta: Krodi_0487; acetyl-CoA carboxylase biotin carboxyl carrier protein: Krodi_0662.
2) Malonyl-CoA => Malonyl-[acyl-carrier protein]. Malonyl-CoA + Acyl-carrier protein <=> CoA + Malonyl-[acyl-carrier protein] (R01626, EC 2.3.1.39). Catalysed by [acyl-carrier-protein] S-malonyltransferase: Krodi_0788.
3) From the substrate of step 1: Acetyl-CoA => Acetyl-[acyl-carrier protein]. Reaction R01624. No gene is listed for this step.
4) Acetyl-[acyl-carrier protein] + Malonyl-[acyl-carrier protein] => Acetoacetyl-[acp]. Reaction R04355 (Krodi_0916, Krodi_1102, Krodi_2528), as in step 1 of reaction sequence 1.
- Alternative to steps 3-4: Acetyl-CoA + Malonyl-[acyl-carrier protein] => Acetoacetyl-[acp]. Acetyl-CoA + Malonyl-[acyl-carrier protein] <=> Acetoacetyl-[acp] + CoA + CO2 (R10707, EC 2.3.1.180). Catalysed by 3-oxoacyl-[acyl-carrier-protein] synthase III: Krodi_0168, Krodi_0564, Krodi_0663.

## Further reactions
- (S)-3-Hydroxyhexadecanoyl-CoA <=> 3-Oxopalmitoyl-CoA. (S)-3-Hydroxyhexadecanoyl-CoA + NAD+ <=> 3-Oxopalmitoyl-CoA + NADH + H+ (R04737, EC 1.1.1.35). Catalysed by 3-hydroxyacyl-CoA dehydrogenase: Krodi_2825.
- 3-Oxopalmitoyl-CoA <=> Tetradecanoyl-CoA + Acetyl-CoA. Tetradecanoyl-CoA + Acetyl-CoA <=> CoA + 3-Oxopalmitoyl-CoA (R03991, EC 2.3.1.16). Catalysed by acetyl-CoA acyltransferase: Krodi_2827.
- (S)-3-Hydroxytetradecanoyl-CoA <=> 3-Oxotetradecanoyl-CoA. (S)-3-Hydroxytetradecanoyl-CoA + NAD+ <=> 3-Oxotetradecanoyl-CoA + NADH (R04739, EC 1.1.1.35). Catalysed by 3-hydroxyacyl-CoA dehydrogenase: Krodi_2825.
- 3-Oxotetradecanoyl-CoA <=> Lauroyl-CoA + Acetyl-CoA. Lauroyl-CoA + Acetyl-CoA <=> CoA + 3-Oxotetradecanoyl-CoA (R03858, EC 2.3.1.16). Catalysed by acetyl-CoA acyltransferase: Krodi_2827.
- (S)-3-Hydroxydodecanoyl-CoA <=> 3-Oxododecanoyl-CoA. (S)-3-Hydroxydodecanoyl-CoA + NAD+ <=> 3-Oxododecanoyl-CoA + NADH + H+ (R04741, EC 1.1.1.35). Catalysed by 3-hydroxyacyl-CoA dehydrogenase: Krodi_2825.
- 3-Oxododecanoyl-CoA <=> Decanoyl-CoA + Acetyl-CoA. Decanoyl-CoA + Acetyl-CoA <=> CoA + 3-Oxododecanoyl-CoA (R04742, EC 2.3.1.16). Catalysed by acetyl-CoA acyltransferase: Krodi_2827.
- (S)-Hydroxydecanoyl-CoA <=> 3-Oxodecanoyl-CoA. (S)-Hydroxydecanoyl-CoA + NAD+ <=> 3-Oxodecanoyl-CoA + NADH + H+ (R04743, EC 1.1.1.35). Catalysed by 3-hydroxyacyl-CoA dehydrogenase: Krodi_2825.
- 3-Oxodecanoyl-CoA <=> Octanoyl-CoA + Acetyl-CoA. Octanoyl-CoA + Acetyl-CoA <=> CoA + 3-Oxodecanoyl-CoA (R03778, EC 2.3.1.16). Catalysed by acetyl-CoA acyltransferase: Krodi_2827.
- (S)-3-Hydroxyoctanoyl-CoA <=> 3-Oxooctanoyl-CoA. (S)-3-Hydroxyoctanoyl-CoA + NAD+ <=> 3-Oxooctanoyl-CoA + NADH + H+ (R04745, EC 1.1.1.35). Catalysed by 3-hydroxyacyl-CoA dehydrogenase: Krodi_2825.
- 3-Oxooctanoyl-CoA <=> Hexanoyl-CoA + Acetyl-CoA. Hexanoyl-CoA + Acetyl-CoA <=> CoA + 3-Oxooctanoyl-CoA (R04747, EC 2.3.1.16). Catalysed by acetyl-CoA acyltransferase: Krodi_2827.
- (S)-Hydroxyhexanoyl-CoA <=> 3-Oxohexanoyl-CoA. (S)-Hydroxyhexanoyl-CoA + NAD+ <=> 3-Oxohexanoyl-CoA + NADH + H+ (R04748, EC 1.1.1.35). Catalysed by 3-hydroxyacyl-CoA dehydrogenase: Krodi_2825.
- 3-Oxohexanoyl-CoA <=> Butanoyl-CoA + Acetyl-CoA. Acetyl-CoA + Butanoyl-CoA <=> CoA + 3-Oxohexanoyl-CoA (R01177, EC 2.3.1.16, 2.3.1.9). Catalysed by acetyl-CoA C-acetyltransferase: Krodi_2740; acetyl-CoA acyltransferase: Krodi_2827.
- (S)-3-Hydroxybutanoyl-CoA <=> Acetoacetyl-CoA. (S)-3-Hydroxybutanoyl-CoA + NAD+ <=> Acetoacetyl-CoA + NADH + H+ (R01975, EC 1.1.1.35). Catalysed by 3-hydroxyacyl-CoA dehydrogenase: Krodi_2825.
- Acetoacetyl-CoA <=> Acetyl-CoA. 2 Acetyl-CoA <=> CoA + Acetoacetyl-CoA (R00238, EC 2.3.1.16, 2.3.1.9). Catalysed by acetyl-CoA C-acetyltransferase: Krodi_2740; acetyl-CoA acyltransferase: Krodi_2827.
- Hexadecanoic acid => Palmitoyl-CoA. ATP + Hexadecanoic acid + CoA <=> AMP + Palmitoyl-CoA + Diphosphate (R01280, EC 6.2.1.3). Catalysed by long-chain-fatty-acid---CoA ligase: Krodi_0956, Krodi_2733.
- Hexadecanoyl-[acp] => 3-Oxostearoyl-[acp]. Hexadecanoyl-[acp] + Malonyl-[acyl-carrier protein] <=> 3-Oxostearoyl-[acp] + Acyl-carrier protein + CO2 (R07762, EC 2.3.1.179). Catalysed by 3-oxoacyl-[acyl-carrier-protein] synthase II: Krodi_0916, Krodi_1102, Krodi_2528.
- 3-Oxostearoyl-[acp] => (3R)-3-Hydroxyoctadecanoyl-[acyl-carrier protein]. 3-Oxostearoyl-[acp] + NADPH + H+ <=> (3R)-3-Hydroxyoctadecanoyl-[acyl-carrier protein] + NADP+ (R07763, EC 1.1.1.100). Catalysed by 3-oxoacyl-[acyl-carrier protein] reductase: Krodi_1915, Krodi_2550, Krodi_2747, Krodi_2980, Krodi_2983.
- (3R)-3-Hydroxyoctadecanoyl-[acyl-carrier protein] => (2E)-Octadecenoyl-[acp]. (3R)-3-Hydroxyoctadecanoyl-[acyl-carrier protein] <=> (2E)-Octadecenoyl-[acp] + H2O (R07764, EC 2.3.1.-, 4.2.1.-). Catalysed by 3-hydroxyacyl-[acyl-carrier-protein] dehydratase: Krodi_2527.
- (2E)-Octadecenoyl-[acp] => Octadecanoyl-[acyl-carrier protein]. (2E)-Octadecenoyl-[acp] + NADH + H+ <=> Octadecanoyl-[acyl-carrier protein] + NAD+ (R07765, EC 1.3.1.9). Catalysed by enoyl-[acyl-carrier protein] reductase I: Krodi_0420; enoyl-[acyl-carrier protein] reductase II: Krodi_0023.
- Links Stearoyl-CoA and Oleoyl-CoA. Stearoyl-CoA + 2 Ferrocytochrome b5 + Oxygen + 2 H+ <=> Oleoyl-CoA + 2 Ferricytochrome b5 + 2 H2O (R02222, EC 1.14.19.1). Catalysed by stearoyl-CoA desaturase (Delta-9 desaturase): Krodi_2702.

This pathway is Fatty acid metabolism - Dokdonia sp. 4H-3-7-5.
KEGG pathway kdi01212
Class: Pathway map

## Modules complete in this genome
- beta-Oxidation, acyl-CoA synthesis (M00086)
- Fatty acid biosynthesis, initiation (M00082)
- Fatty acid biosynthesis, elongation (M00083)
